One subsystem of 2015_04_27_model (marichards/methanococcus), a genome-scale metabolic model of an organism or community that the file does not name: 15 reactions and 10 genes.
The model file names no subsystems; reactions are grouped by the subsystem or pathway that their identifiers have in BiGG, VMH, KEGG or MetaCyc, so a group may be only a fragment of its pathway.

1. 3-Carboxy-3-hydroxy-4-methylpentanoate 3-methyl-2-oxobutanoate-lyase, EC 2.3.3.13, 4.1.3.12
   Acetyl-CoA + H2O + 3-Methyl-2-oxobutanoate → H + CoA + 2-Isopropylmalate  (cytosol)
   Genes: mmp1063

2. 2-Isopropylmalate hydro-lyase, EC 4.2.1.33
   2-Isopropylmalate ⇌ H2O + 2-Isopropylmaleate  (cytosol)
   Genes: mmp0136 or mmp1149

3. 3-Isopropylmalate hydro-lyase, EC 4.2.1.33
   3-Isopropylmalate ⇌ H2O + 2-Isopropylmaleate  (cytosol)
   Genes: mmp1149 and mmp0136

4. (R)-2,3-Dihydroxy-3-methylpentanoate hydro-lyase, EC 4.2.1.9
   2_3-Dihydroxy-3-methylvalerate → H2O + 3MOP  (cytosol)
   Genes: mmp0318

5. 3-Isopropylmalate:NAD+ oxidoreductase, EC 1.1.1.85
   NAD + 3-Isopropylmalate ⇌ H + NADH + 2-isopropyl-3-oxosuccinate  (cytosol)
   Genes: mmp0539

6. 2-Oxo-4-methyl-3-carboxypentanoate decarboxylation
   H + 2-isopropyl-3-oxosuccinate → CO2 + 4MOP  (cytosol)

7. (R)-2,3-Dihydroxy-3-methylpentanoate:NADP+ oxidoreductase, EC 1.1.1.86
   NADP + 2_3-Dihydroxy-3-methylvalerate ⇌ H + NADPH + R-3-Hydroxy-3-methyl-2-oxopentanoate  (cytosol)
   Genes: mmp0654

8. (S)-2-Aceto-2-hydroxybutanoate:NADP+ oxidoreductase (isomerizing), EC 1.1.1.86, 5.4.99.3
   2-Aceto-2-hydroxybutanoate ⇌ R-3-Hydroxy-3-methyl-2-oxopentanoate  (cytosol)
   Genes: mmp0654

9. 2-Acetolactate methylmutase, EC 5.4.99.3, 1.1.1.86
   ALCTT ⇌ 2-Oxo-3-hydroxyisovalerate  (cytosol)
   Genes: mmp0654

10. (R)-2,3-Dihydroxy-3-methylbutanoate:NADP+ oxidoreductase, EC 1.1.1.86
   NADP + 2_3-Dihydroxy-isovalerate ⇌ H + NADPH + 2-Oxo-3-hydroxyisovalerate  (cytosol)
   Genes: mmp0654

11. Citramalate_synthase, EC 2.3.3.-, 2.3.1.182
   Acetyl-CoA + H2O + Pyruvate → H + CoA + Citramalate  (cytosol)
   Genes: mmp1018

12. (R)-2-Methylmalate hydro-lyase, EC 4.2.1.35
   Citramalate ⇌ H2O + Citraconate  (cytosol)
   Genes: mmp1149

13. Isopropylmalate_isomerase
   2 H + H2O + Citraconate ⇌ H2 + D-erythro-3-methylmalate  (cytosol)
   Genes: mmp1480

14. Methylmalate_dehydrogenase, EC 1.1.1.85
   NAD + H2 + D-erythro-3-methylmalate ⇌ 2 H + CO2 + NADH + 2-Oxobutyrate  (cytosol)
   Genes: mmp0539

15. 2-aceto-2-hydroxybutanoate synthase, EC 4.1.3.18
   H + Pyruvate + 2-Oxobutyrate → CO2 + 2-Aceto-2-hydroxybutanoate  (cytosol)
   Genes: mmp0650 or mmp0651

Genes: mmp1063, mmp0318, mmp0539, mmp0654, mmp0136, mmp1149, mmp1018, mmp1480, mmp0650, mmp0651

Subsystem: Valine, leucine and isoleucine biosynthesis